Thiamine metabolism in Limosilactobacillus ingluviei
Subsystem of Lactobacillus ingluviei strain DSM 14792 (Tjmoutinho/Lactobacillus), a genome-scale metabolic model of Limosilactobacillus ingluviei. It holds 8 reactions and 10 genes.
The model file names no subsystems; reactions are grouped by the subsystem or pathway that their identifiers have in BiGG, VMH, KEGG or MetaCyc, so a group may be only a fragment of its pathway.

reaction | equation | compartment | EC | gene rule | PMID
ATP:thiamine diphosphotransferase | ATP + Thiamin ⇌ AMP + TPP + H+ | cytosol | 2.7.6.2 | 148604_._4_._peg_._1155 | -
ATP:thiamin-phosphate phosphotransferase | ATP + H+ + Thiamine phosphate ⇌ ADP + TPP | cytosol | 2.7.4.16 | 148604_._4_._peg_._686 | -
Thiamin hydrolase | H2O + Thiamin → H+ + Toxopyrimidine + 4-Methyl-5--2-hydroxyethyl-thiazole | cytosol | 3.5.99.2 | 148604_._4_._peg_._1708 or 148604_._4_._peg_._466 | -
ATP:4-amino-5-hydroxymethyl-2-methylpyrimidine 5-phosphotransferase | ATP + Toxopyrimidine ⇌ ADP + H+ + 4-Amino-5-phosphomethyl-2-methylpyrimidine | cytosol | 2.7.1.49 | 148604_._4_._peg_._1984 or 148604_._4_._peg_._728 | -
ATP:4-amino-2-methyl-5-phosphomethylpyrimidine phosphotransferase | ATP + H+ + 4-Amino-5-phosphomethyl-2-methylpyrimidine ⇌ ADP + 4-Amino-2-methyl-5-diphosphomethylpyrimidine | cytosol | 2.7.4.7 | 148604_._4_._peg_._1984 or 148604_._4_._peg_._728 | -
2-methyl-4-amino-5-hydroxymethylpyrimidine-diphosphate:4-methyl-5-(2-phosphoethyl)-thiazole 2-methyl-4-aminopyridine-5-methenyltransferase | 4-Methyl-5--2-phosphoethyl-thiazole + 4-Amino-2-methyl-5-diphosphomethylpyrimidine ⇌ PPi + Thiamine phosphate | cytosol | 2.5.1.3 | 148604_._4_._peg_._729 | -
ATP:4-methyl-5-(2-hydroxyethyl)-thiazole 2-phosphotransferase | ATP + 4-Methyl-5--2-hydroxyethyl-thiazole ⇌ ADP + H+ + 4-Methyl-5--2-phosphoethyl-thiazole | cytosol | 2.7.1.50 | 148604_._4_._peg_._727 | -
1-Deoxy-D-xylulose-5-phosphate pyruvate-lyase (carboxylating) | Pyruvate + H+ + Glyceraldehyde3-phosphate → CO2 + 1-deoxy-D-xylulose5-phosphate | cytosol | 2.2.1.7 | 148604_._4_._peg_._128 or 148604_._4_._peg_._256 | -

Genes: 148604_._4_._peg_._729, 148604_._4_._peg_._1984, 148604_._4_._peg_._728, 148604_._4_._peg_._1155, 148604_._4_._peg_._1708, 148604_._4_._peg_._466, 148604_._4_._peg_._128, 148604_._4_._peg_._256, 148604_._4_._peg_._727, 148604_._4_._peg_._686